TRUNC_100 (petemeng/metagenomics-best-practices): formaldehyde assimilation II (assimilatory RuMP Cycle)
Organism: an organism or community that the file does not name
34 reactions and 5 genes.

1. D-Fructose 1-phosphate D-glyceraldehyde-3-phosphate-lyase, EC 4.1.2.13
   D-fructose-1-phosphate <=> Glycerone-phosphate + D-Glyceraldehyde  (cytosol)
   Genes: TRUNC_100__k141_55353_16
   KEGG R02568; MetaNetX MNXR99460

2. D-fructose-1,6-bisphosphate D-glyceraldehyde-3-phosphate-lyase (glycerone-phosphate-forming), EC 4.1.2.13
   D-fructose-1,6-bisphosphate <=> Glycerone-phosphate + Glyceraldehyde3-phosphate  (cytosol)
   Genes: TRUNC_100__k141_55353_16
   KEGG R01068; MetaNetX MNXR99459

3. Sedoheptulose 1,7-bisphosphate D-glyceraldehyde-3-phosphate-lyase, EC 4.1.2.13
   Sedoheptulose 1,7-bisphosphate <=> Glycerone-phosphate + D-Erythrose4-phosphate  (cytosol)
   Genes: TRUNC_100__k141_55353_16
   KEGG R01829; MetaNetX MNXR99461

4. beta-D-fructose-1,6-bisphosphate D-glyceraldehyde-3-phosphate-lyase (glycerone-phosphate-forming), EC 4.1.2.13
   1,6-di-O-phosphonato-beta-D-fructofuranose <=> Glycerone-phosphate + Glyceraldehyde3-phosphate  (cytosol)
   Genes: TRUNC_100__k141_55353_16

5. D-Fructose 6-phosphate:D-glyceraldehyde-3-phosphate glycolaldehyde transferase, EC 2.2.1.1
   D-fructose-6-phosphate + Glyceraldehyde3-phosphate <=> D-Xylulose5-phosphate + D-Erythrose4-phosphate  (cytosol)
   Genes: TRUNC_100__k141_55353_12
   KEGG R01067; MetaNetX MNXR106812

6. D-Ribulose-5-phosphate 3-epimerase, EC 5.1.3.1
   D-Ribulose5-phosphate <=> D-Xylulose5-phosphate  (cytosol)
   Genes: TRUNC_100__k141_13204_7
   KEGG R01529; MetaNetX MNXR104083

7. Sedoheptulose-7-phosphate:D-glyceraldehyde-3-phosphate glycolaldehyde transferase, EC 2.2.1.1
   Glyceraldehyde3-phosphate + Sedoheptulose7-phosphate <=> ribose-5-phosphate + D-Xylulose5-phosphate  (cytosol)
   Genes: TRUNC_100__k141_55353_12
   MetaNetX MNXR107105

8. D-ribose-5-phosphate aldose-ketose-isomerase, EC 5.3.1.6
   ribose-5-phosphate <=> D-Ribulose5-phosphate  (cytosol)
   Genes: TRUNC_100__k141_33607_17
   MetaNetX MNXR106809

9. D-ribose-5-phosphate aldose-ketose-isomerase, EC 5.3.1.6
   alpha-D-Ribose 5-phosphate <=> D-Ribulose5-phosphate  (cytosol)
   Genes: TRUNC_100__k141_33607_17

10. sedoheptulose-7-phosphate:D-glyceraldehyde-3-phosphate glycolaldehydetransferase, EC 2.2.1.1
   ribose-5-phosphate + Aminofructose 6-phosphate <=> Sedoheptulose7-phosphate + Iminoerythrose 4-phosphate  (cytosol)
   Genes: TRUNC_100__k141_55353_12
   MetaNetX MNXR110376

11. sedoheptulose-7-phosphate:D-glyceraldehyde-3-phosphate glyceronetransferase, EC 2.2.1.2
   Glyceraldehyde3-phosphate + Sedoheptulose7-phosphate <=> D-fructose-6-phosphate + D-Erythrose4-phosphate  (cytosol)
   Genes: TRUNC_100__k141_13204_20
   KEGG R08575; MetaNetX MNXR112107

12. ATP:D-fructose-6-phosphate 1-phosphotransferase, EC 2.7.1.11
   ATP + D-fructose-6-phosphate => H+ + ADP + D-fructose-1,6-bisphosphate  (cytosol)
   KEGG R00756; MetaNetX MNXR106666

13. CTP:D-fructose-6-phosphate 1-phosphotransferase, EC 2.7.1.11
   CTP + D-fructose-6-phosphate => H+ + CDP + D-fructose-1,6-bisphosphate  (cytosol)
   KEGG R00767; MetaNetX MNXR106674

14. UTP:D-fructose-6-phosphate 1-phosphotransferase, EC 2.7.1.11
   UTP + D-fructose-6-phosphate => H+ + UDP + D-fructose-1,6-bisphosphate  (cytosol)
   KEGG R00769; MetaNetX MNXR106676

15. ITP:D-fructose-6-phosphate 1-phosphotransferase, EC 2.7.1.11
   ITP + D-fructose-6-phosphate => H+ + IDP + D-fructose-1,6-bisphosphate  (cytosol)
   KEGG R00770; MetaNetX MNXR106677

16. beta-D-Fructose 6-phosphate:D-glyceraldehyde-3-phosphate glycolaldehyde transferase, EC 2.2.1.1
   Glyceraldehyde3-phosphate + 6-O-phosphonato-beta-D-fructofuranose <=> D-Xylulose5-phosphate + D-Erythrose4-phosphate  (cytosol)
   Genes: TRUNC_100__k141_55353_12

17. D-xylulose-5-phosphate:thiamin diphosphate glycolaldehydetransferase, EC 2.2.1.1
   TPP + D-Xylulose5-phosphate <=> Glyceraldehyde3-phosphate + 2-(1,2-Dihydroxyethyl)-TPP  (cytosol)
   Genes: TRUNC_100__k141_55353_12
   KEGG R06861; MetaNetX MNXR110598

18. Sedoheptulose-7-phosphate:D-glyceraldehyde-3-phosphate glycolaldehyde transferase, EC 2.2.1.1
   Glyceraldehyde3-phosphate + Sedoheptulose7-phosphate <=> D-Xylulose5-phosphate + alpha-D-Ribose 5-phosphate  (cytosol)
   Genes: TRUNC_100__k141_55353_12

19. sedoheptulose-7-phosphate:D-glyceraldehyde-3-phosphate glycolaldehydetransferase, EC 2.2.1.1
   Aminofructose 6-phosphate + alpha-D-Ribose 5-phosphate <=> Sedoheptulose7-phosphate + Iminoerythrose 4-phosphate  (cytosol)
   Genes: TRUNC_100__k141_55353_12

20. ATP:Sedoheptulose 7-phosphate 1-phosphotransferase, EC 2.7.1.11
   ATP + Sedoheptulose7-phosphate => H+ + ADP + Sedoheptulose 1,7-bisphosphate  (cytosol)
   KEGG R01843; MetaNetX MNXR102510

21. CTP:Sedoheptulose 7-phosphate 1-phosphotransferase, EC 2.7.1.11
   CTP + Sedoheptulose7-phosphate => H+ + CDP + Sedoheptulose 1,7-bisphosphate  (cytosol)

22. UTP:Sedoheptulose 7-phosphate 1-phosphotransferase, EC 2.7.1.11
   UTP + Sedoheptulose7-phosphate => H+ + UDP + Sedoheptulose 1,7-bisphosphate  (cytosol)

23. ITP:Sedoheptulose 7-phosphate 1-phosphotransferase, EC 2.7.1.11
   ITP + Sedoheptulose7-phosphate => H+ + IDP + Sedoheptulose 1,7-bisphosphate  (cytosol)

24. D-Sedoheptulose-7-phosphate:thiamin diphosphate glycolaldehydetransferase, EC 2.2.1.1
   TPP + Sedoheptulose7-phosphate <=> ribose-5-phosphate + 2-(1,2-Dihydroxyethyl)-TPP  (cytosol)
   Genes: TRUNC_100__k141_55353_12
   MetaNetX MNXR110600

25. D-Sedoheptulose-7-phosphate:thiamin diphosphate glycolaldehydetransferase, EC 2.2.1.1
   TPP + Sedoheptulose7-phosphate <=> 2-(1,2-Dihydroxyethyl)-TPP + alpha-D-Ribose 5-phosphate  (cytosol)
   Genes: TRUNC_100__k141_55353_12

26. ATP:D-tagatose-6-phosphate 1-phosphotransferase, EC 2.7.1.11
   ATP + D-Tagatose 6-phosphate => H+ + ADP + D-Tagatose 1,6-biphosphate  (cytosol)
   KEGG R03236; MetaNetX MNXR102509

27. CTP:D-Tagatose 6-phosphate 1-phosphotransferase, EC 2.7.1.11
   CTP + D-Tagatose 6-phosphate => H+ + CDP + D-Tagatose 1,6-biphosphate  (cytosol)
   KEGG R03237; MetaNetX MNXR108039

28. UTP:D-Tagatose 6-phosphate 1-phosphotransferase, EC 2.7.1.11
   UTP + D-Tagatose 6-phosphate => H+ + UDP + D-Tagatose 1,6-biphosphate  (cytosol)
   KEGG R03238; MetaNetX MNXR108040

29. ITP:D-Tagatose 6-phosphate 1-phosphotransferase, EC 2.7.1.11
   ITP + D-Tagatose 6-phosphate => H+ + IDP + D-Tagatose 1,6-biphosphate  (cytosol)
   KEGG R03239; MetaNetX MNXR108041

30. CTP:D-fructose-6-phosphate 1-phosphotransferase, EC 2.7.1.11
   CTP + 6-O-phosphonato-beta-D-fructofuranose => H+ + CDP + 1,6-di-O-phosphonato-beta-D-fructofuranose  (cytosol)

31. UTP:D-fructose-6-phosphate 1-phosphotransferase, EC 2.7.1.11
   UTP + 6-O-phosphonato-beta-D-fructofuranose => H+ + UDP + 1,6-di-O-phosphonato-beta-D-fructofuranose  (cytosol)

32. ITP:D-fructose-6-phosphate 1-phosphotransferase, EC 2.7.1.11
   ITP + 6-O-phosphonato-beta-D-fructofuranose => H+ + IDP + 1,6-di-O-phosphonato-beta-D-fructofuranose  (cytosol)

33. ATP:D-fructose-6-phosphate 1-phosphotransferase, EC 2.7.1.11
   ATP + 6-O-phosphonato-beta-D-fructofuranose => H+ + ADP + 1,6-di-O-phosphonato-beta-D-fructofuranose  (cytosol)

34. Ribulose Phosphate 3 Epimerase, EC 5.1.3.1
   L-ribulose-5-phosphate <=> L-Xylulose 5-phosphate  (cytosol)
   Genes: TRUNC_100__k141_13204_7